Folate biosynthesis in Gardnerella vaginalis
Subsystem of 2702.436 (emmamglass/bacterialvaginosis_interactions), a genome-scale metabolic model of Gardnerella vaginalis. It holds 8 reactions and 4 genes.
The model file names no subsystems; reactions are grouped by the subsystem or pathway that their identifiers have in BiGG, VMH, KEGG or MetaCyc, so a group may be only a fragment of its pathway.
Identifiers like ful:C4N20_06915 are KEGG genes, often of other species, which seem to stand in for this genome's matching genes.

- H2O + GTP => Formamidopyrimidine nucleoside triphosphate + H+ in the cytosol. Gtp 8,9-Hydrolase (EC 3.5.4.16), encoded by ful:C4N20_06915.
- H2O + Formamidopyrimidine nucleoside triphosphate <=> 2,5-Diaminopyrimidine nucleoside triphosphate + Formate + H+ in the cytosol. Formamidopyrimidine Nucleoside Triphosphate Amidohydrolase (EC 3.5.4.16), encoded by ful:C4N20_06915.
- 2,5-Diaminopyrimidine nucleoside triphosphate <=> 2,5-Diamino-6-(5'-triphosphoryl-3',4'-trihydroxy-2'-oxopentyl)- amino-4-oxopyrimidine in the cytosol. 2,5-Diaminopyrimidine Nucleoside Triphosphate Mutase (EC 3.5.4.16), encoded by ful:C4N20_06915.
- 2,5-Diamino-6-(5'-triphosphoryl-3',4'-trihydroxy-2'-oxopentyl)- amino-4-oxopyrimidine => 7,8-Dihydroneopterin 3'-triphosphate + H2O in the cytosol. 2-Amino-4-Hydroxy-6-(Erythro-1,2,3-Trihydroxypropyl) Dihydropteridine Triphosphate Hydrolase (EC 3.5.4.16), encoded by ful:C4N20_06915.
- Dihydroneopterin <=> Glycolaldehyde + 6-hydroxymethyl dihydropterin in the cytosol. Dihydroneopterin Aldolase (EC 4.1.2.25), encoded by gvg:HMPREF0421_20443.
- 6-hydroxymethyl dihydropterin + ATP <=> 2-Amino-4-hydroxy-6-hydroxymethyl-7-8-dihydropteridinediphosphate + AMP + 2 H+ in the cytosol. 2-amino-4-hydroxy-6-hydroxymethyldihydropteridine diphosphokinase (EC 2.7.6.3), encoded by gvg:HMPREF0421_20443.
- L-Glutamine + Chorismate <=> ADC + L-Glutamate in the cytosol. Aminodeoxychorismate Synthase (EC 2.6.1.85), encoded by rha:RHA1_ro06665.
- Dihydropteroate + ATP + L-Glutamate => ADP + Phosphate + H+ + Dihydrofolate in the cytosol. 7,8-dihydrofolate synthetase (EC 6.3.2.12, 6.3.2.17), encoded by gvg:HMPREF0421_21186.

Genes: gvg:HMPREF0421_21186, ful:C4N20_06915, gvg:HMPREF0421_20443, rha:RHA1_ro06665